AGORA2 Bacillus cereus IS845 00: Selenoamino acid metabolism
Organism: Bacillus cereus IS845 00
4 reactions and 18 genes.

- Water + selenomethionine <=> 2-Oxobutanoate + Methaneselenol + Ammonium in the cytosol. Cystathionine Gamma-Lyase (EC 4.4.1.1), encoded by 1053214.3.440.peg.
- Water + Se-Adenosylselenohomocysteine => Adenosine + Selenohomocysteine in the cytosol. Se-Adenosylselenohomocysteine Hydrolase (EC 3.3.1.1), encoded by WP_000589748.1 or WP_001007245.1 or IGS_RS28185 or WP_001064625.1 or IGS_RS17840 or IGS_RS01655 or WP_000806353.1 or WP_014297874.1 or WP_000844890.1 or IGS_RS09520 or IGS_RS25025 or WP_000798733.1.
- Selenohomocysteine + L-serine => Water + Selenocystathionine in the cytosol. Selanocystathionine Beta-Synthase (EC 4.2.1.22), encoded by IGS_RS02220.
- Selenophosphate + L-Seryl-tRNA(Sec) => proton + hydrogenphosphate + L-Selenocysteinyl-tRNA(Sec) in the cytosol. selenocysteine synthase (EC 2.9.1.1), encoded by IGS_RS06045 or WP_000975497.1 or WP_000976870.1 or IGS_RS14595.